One subsystem of KBase model GCF_000695095.2, a genome-scale metabolic model of Gemmatimonas phototrophica: 4 reactions and 3 genes.
The model file names no subsystems; reactions are grouped by the subsystem or pathway that their identifiers have in BiGG, VMH, KEGG or MetaCyc, so a group may be only a fragment of its pathway.

1. 1D-myo-Inositol 1-phosphate phosphohydrolase, EC 3.1.3.25
   H2O + Inositol 1-phosphate -> Phosphate + L-Inositol  (cytosol)
   Genes: GEMMAAP_RS05285

2. myo-Inositol-1-phosphate synthase
   Inositol 1-phosphate <-> D-glucose-6-phosphate  (cytosol)
   Genes: GEMMAAP_RS10495

3. 1D-myo-Inositol 4-phosphate phosphohydrolase, EC 3.1.3.25
   H2O + Inositol 4-phosphate -> Phosphate + L-Inositol  (cytosol)
   Genes: GEMMAAP_RS05285

4. 2,4,6/3,5-Pentahydroxycyclohexanone hydro-lyase, EC 4.2.1.44
   2-Inosose -> H2O + DKDI  (cytosol)
   Genes: GEMMAAP_RS07105

Genes: GEMMAAP_RS05285, GEMMAAP_RS10495, GEMMAAP_RS07105

Subsystem: Inositol phosphate metabolism